Thiamine metabolism in Ruminococcus sp. CAG:330
Subsystem of 1262954.0 (lanl/friendlyNets), a genome-scale metabolic model of Ruminococcus sp. CAG:330. It holds 7 reactions and 7 genes.
The model file names no subsystems; reactions are grouped by the subsystem or pathway that their identifiers have in BiGG, VMH, KEGG or MetaCyc, so a group may be only a fragment of its pathway.

- Toxopyrimidine + ATP → 4-Amino-5-phosphomethyl-2-methylpyrimidine + ADP + H+ in the cytosol. ATP:4-amino-5-hydroxymethyl-2-methylpyrimidine 5-phosphotransferase (EC 2.7.1.49), encoded by CDE13262.1.
- ATP + H+ + 4-Amino-5-phosphomethyl-2-methylpyrimidine → ADP + 4-Amino-2-methyl-5-diphosphomethylpyrimidine in the cytosol. ATP:4-amino-2-methyl-5-phosphomethylpyrimidine phosphotransferase (EC 2.7.4.7), encoded by CDE13262.1.
- 4-Methyl-5--2-phosphoethyl-thiazole + 4-Amino-2-methyl-5-diphosphomethylpyrimidine → Thiamine phosphate + PPi in the cytosol. 2-methyl-4-amino-5-hydroxymethylpyrimidine-diphosphate:4-methyl-5-(2-phosphoethyl)-thiazole 2-methyl-4-aminopyridine-5-methenyltransferase (EC 2.5.1.3), encoded by CDE13560.1 or CDE13261.1.
- 2-(2-Carboxy-4-methylthiazol-5-yl)ethyl phosphate + 2 H+ + 4-Amino-2-methyl-5-diphosphomethylpyrimidine → CO2 + PPi + Thiamine phosphate in the cytosol. thiamine-phosphate diphosphorylase (EC 2.5.1.3), encoded by CDE13560.1 or CDE13261.1.
- S-Adenosyl-L-methionine + AIR ⇌ CO + 5'-Deoxyadenosine + Formate + L-Methionine + H+ + 4-Amino-5-phosphomethyl-2-methylpyrimidine in the cytosol. thiC (gene name) (EC 4.1.99.17), encoded by CDE13263.1.
- Thiamin + ATP → TPP + AMP + H+ in the cytosol. ATP:thiamine diphosphotransferase (EC 2.7.6.2), encoded by CDE13153.1.
- Pyruvate + H+ + Glyceraldehyde3-phosphate → CO2 + 1-deoxy-D-xylulose5-phosphate in the cytosol. 1-Deoxy-D-xylulose-5-phosphate pyruvate-lyase (carboxylating) (EC 2.2.1.7), encoded by CDE12535.1 or CDE13449.1.